KBase model GCF_001442785.1: Fatty Acid Degradation
Organism: Lysobacter capsici
5 reactions and 13 genes.
The model file names no subsystems; reactions are grouped by the subsystem or pathway that their identifiers have in BiGG, VMH, KEGG or MetaCyc, so a group may be only a fragment of its pathway.

1. (S)-3-Hydroxybutanoyl-CoA:NAD+ oxidoreductase (rxn01451_c0), EC 1.1.1.211, 1.1.1.35
   NAD + (S)-3-Hydroxybutyryl-CoA ⇌ NADH + H+ + Acetoacetyl-CoA  (cytosol)
   Genes: LC55x_RS15355 and LC55x_RS14485 and LC55x_RS10445 and LC55x_RS10980

2. Acetyl-CoA:acetyl-CoA C-acetyltransferase (rxn00178_c0), EC 2.3.1.9
   2 Acetyl-CoA ⇌ CoA + Acetoacetyl-CoA  (cytosol)
   Genes: (LC55x_RS14255 and LC55x_RS10440 and LC55x_RS01295) or (LC55x_RS14255 and LC55x_RS10440 and LC55x_RS01295 and LC55x_RS04680)

3. (S)-3-Hydroxybutanoyl-CoA 3-epimerase (rxn02345_c0), EC 5.1.2.3
   (S)-3-Hydroxybutyryl-CoA ⇌ (R)-3-Hydroxybutanoyl-CoA  (cytosol)
   Genes: LC55x_RS15355

4. (S)-3-Hydroxybutanoyl-CoA hydro-lyase (rxn02167_c0), EC 4.2.1.-, 4.2.1.17, 4.2.1.55
   (S)-3-Hydroxybutyryl-CoA ⇌ H2O + Crotonyl-CoA  (cytosol)
   Genes: LC55x_RS08660 and LC55x_RS24410 and LC55x_RS22065 and LC55x_RS08630 and LC55x_RS10445 and LC55x_RS15355

5. Butanoyl-CoA:oxygen 2-oxidoreductase (rxn00872_c0), EC 1.3.3.6, 1.3.8.1, 1.3.99.-
   Crotonyl-CoA + FADH2 → FAD + H+ + Butyryl-CoA  (cytosol)
   Genes: LC55x_RS14245